Cardiolipin Biosynthesis CL(8:0/15:0/i-16:0/17:0) (SMP0678276)

Organism: Rattus norvegicus
Category: Metabolite Pathway / Metabolic
Propagated by homology from SMP0231875

Description:
Cardiolipin (CL) is an important component of the inner mitochondrial membrane where it constitutes about 20% of the total lipid composition. It is essential for the optimal function of numerous enzymes that are involved in mitochondrial energy metabolism (Wikipedia). Cardiolipin biosynthesis occurs mainly in the mitochondria, but there also exists an alternative synthesis route for CDP-diacylglycerol that takes place in the endoplasmic reticulum. This second route may supplement this pathway. All membrane-localized enzymes are coloured dark green in the image. First, dihydroxyacetone phosphate (or glycerone phosphate) from glycolysis is used by the cytosolic enzyme glycerol-3-phosphate dehydrogenase [NAD(+)] to synthesize sn-glycerol 3-phosphate. Second, the mitochondrial outer membrane enzyme glycerol-3-phosphate acyltransferase esterifies an acyl-group to the sn-1 position of sn-glycerol 3-phosphate to form 1-acyl-sn-glycerol 3-phosphate (lysophosphatidic acid or LPA). Third, the enzyme 1-acyl-sn-glycerol-3-phosphate acyltransferase converts LPA into phosphatidic acid (PA or 1,2-diacyl-sn-glycerol 3-phosphate) by esterifying an acyl-group to the sn-2 position of the glycerol backbone. PA is then transferred to the inner mitochondrial membrane to continue cardiolipin synthesis. Fourth, magnesium-dependent phosphatidate cytidylyltransferase catalyzes the conversion of PA into CDP-diacylglycerol. Fifth, CDP-diacylglycerol--glycerol-3-phosphate 3-phosphatidyltransferase synthesizes phosphatidylglycerophosphate (PGP). Sixth, phosphatidylglycerophosphatase and protein-tyrosine phosphatase dephosphorylates PGP to form phosphatidylglycerol (PG). Last, cardiolipin synthase catalyzes the synthesis of cardiolipin by transferring a phosphatidyl group from a second CDP-diacylglycerol to PG. It requires a divalent metal cation cofactor.

References:
PMID 15057822, PMID 22673903, PMID 15489334, PMID 15632090